Reactions with no subsystem in an organism or community that the file does not name (part 63 of 106)
Subsystem of modelKMX_SOD (edkerk/pcSecYeastSpecies), a genome-scale metabolic model of an organism or community that the file does not name. It holds 17127 reactions and 738 genes.

14100. r_KLMA_60317_subunit_degradation
   652 ATP + 652 H2O + KLMA 60317 subunit -> 652 H+ + 652 ADP + 652 phosphate + 32 L-glycine + 41 L-serine + 27 L-glutamate + 15 L-glutamine + 31 L-aspartate + 23 L-alanine + 36 L-asparagine + 25 L-arginine + 29 L-threonine + 5 L-cysteine + 3 L-tryptophan + 10 L-methionine + 54 L-leucine + 39 L-valine + 34 L-isoleucine + 33 L-lysine + 18 L-proline + 17 L-histidine + 21 L-phenylalanine + 10 L-tyrosine  (cytoplasm)

14101. KLMA_60320 folding into c
   KLMA 60320 peptide -> KLMA 60320 folding  (cytoplasm)

14102. KLMA_60320 Misfolding
   KLMA 60320 folding -> KLMA 60320 misfolding  (cytoplasm)

14103. KLMA_60320 Misfolding
   KLMA 60320 misfolding -> KLMA 60320 subunit  (cytoplasm)

14104. r_KLMA_60320_subunit_degradation
   416 ATP + 416 H2O + KLMA 60320 subunit -> 416 H+ + 416 ADP + 416 phosphate + 15 L-glycine + 21 L-serine + 16 L-glutamate + 5 L-glutamine + 25 L-aspartate + 33 L-alanine + 17 L-asparagine + 20 L-arginine + 15 L-threonine + 6 L-cysteine + 9 L-methionine + 31 L-leucine + 25 L-valine + 30 L-isoleucine + 22 L-lysine + 11 L-proline + 7 L-histidine + 8 L-phenylalanine + 5 L-tyrosine  (cytoplasm)

14105. KLMA_60323 signal peptide recognition
   KLMA 60323 peptide -> KLMA 60323 translocate 1  (cytoplasm)

14106. KLMA_60323 signal peptide recognition
   KLMA 60323 translocate 1 -> KLMA 60323 translocate 2  (cytoplasm)

14107. Biding of KLMA_60323-SRPC-SRC to the translocator SEC61C SRCPC and SRC dissociation
   2 H2O + 2 GTP + KLMA 60323 translocate 2 -> H+ + 2 phosphate + 2 GDP + KLMA 60323 translocate 3  (cytoplasm)

14108. Biding of KLMA_60323-SRPC-SRC to the translocator SEC61C alternative SRCPC and SRC dissociation
   2 H2O + 2 GTP + KLMA 60323 translocate 2 -> H+ + 2 phosphate + 2 GDP + KLMA 60323 translocate 3  (cytoplasm)

14109. KLMA_60327_Post_translation_PSTA_sec_RAC_complex
   KLMA 60327 peptide -> KLMA 60327 translocate 1  (cytoplasm)

14110. KLMA_60327_Post_translation_PSTA_sec_Ssa1_Ydj1_Snl1_complex
   ATP + H2O + KLMA 60327 translocate 1 -> H+ + ADP + phosphate + KLMA 60327 translocate 2  (cytoplasm)

14111. KLMA_60327_Post_translation_PSTA_sec_SEC61SEC63C_complex
   KLMA 60327 translocate 2 -> KLMA 60327 translocate 3  (cytoplasm)

14112. KLMA_60338_Post_translation_PSTA_sec_RAC_complex
   KLMA 60338 peptide -> KLMA 60338 translocate 1  (cytoplasm)

14113. KLMA_60338_Post_translation_PSTA_sec_Ssa1_Ydj1_Snl1_complex
   ATP + H2O + KLMA 60338 translocate 1 -> H+ + ADP + phosphate + KLMA 60338 translocate 2  (cytoplasm)

14114. KLMA_60338_Post_translation_PSTA_sec_SEC61SEC63C_complex
   KLMA 60338 translocate 2 -> KLMA 60338 translocate 3  (cytoplasm)

14115. KLMA_60361 signal peptide recognition
   KLMA 60361 peptide -> KLMA 60361 translocate 1  (cytoplasm)

14116. KLMA_60361 signal peptide recognition
   KLMA 60361 translocate 1 -> KLMA 60361 translocate 2  (cytoplasm)

14117. Biding of KLMA_60361-SRPC-SRC to the translocator SEC61C SRCPC and SRC dissociation
   2 H2O + 2 GTP + KLMA 60361 translocate 2 -> H+ + 2 phosphate + 2 GDP + KLMA 60361 translocate 3  (cytoplasm)

14118. Biding of KLMA_60361-SRPC-SRC to the translocator SEC61C alternative SRCPC and SRC dissociation
   2 H2O + 2 GTP + KLMA 60361 translocate 2 -> H+ + 2 phosphate + 2 GDP + KLMA 60361 translocate 3  (cytoplasm)

14119. KLMA_60370 signal peptide recognition
   KLMA 60370 peptide -> KLMA 60370 translocate 1  (cytoplasm)

14120. KLMA_60370 signal peptide recognition
   KLMA 60370 translocate 1 -> KLMA 60370 translocate 2  (cytoplasm)

14121. Biding of KLMA_60370-SRPC-SRC to the translocator SEC61C SRCPC and SRC dissociation
   2 H2O + 2 GTP + KLMA 60370 translocate 2 -> H+ + 2 phosphate + 2 GDP + KLMA 60370 translocate 3  (cytoplasm)

14122. Biding of KLMA_60370-SRPC-SRC to the translocator SEC61C alternative SRCPC and SRC dissociation
   2 H2O + 2 GTP + KLMA 60370 translocate 2 -> H+ + 2 phosphate + 2 GDP + KLMA 60370 translocate 3  (cytoplasm)

14123. KLMA_60378 folding into c
   KLMA 60378 peptide -> KLMA 60378 folding  (cytoplasm)

14124. KLMA_60378 Misfolding
   KLMA 60378 folding -> KLMA 60378 misfolding  (cytoplasm)

14125. KLMA_60378 Misfolding
   KLMA 60378 misfolding -> KLMA 60378 subunit  (cytoplasm)

14126. r_KLMA_60378_subunit_degradation
   834 ATP + 834 H2O + KLMA 60378 subunit -> 834 H+ + 834 ADP + 834 phosphate + 40 L-glycine + 45 L-serine + 49 L-glutamate + 17 L-glutamine + 47 L-aspartate + 42 L-alanine + 37 L-asparagine + 25 L-arginine + 34 L-threonine + 9 L-cysteine + 13 L-tryptophan + 15 L-methionine + 57 L-leucine + 35 L-valine + 42 L-isoleucine + 39 L-lysine + 36 L-proline + 11 L-histidine + 32 L-phenylalanine + 18 L-tyrosine  (cytoplasm)

14127. KLMA_60382 folding into c
   KLMA 60382 peptide -> KLMA 60382 folding  (cytoplasm)

14128. KLMA_60382 Misfolding
   KLMA 60382 folding -> KLMA 60382 misfolding  (cytoplasm)

14129. KLMA_60382 Misfolding
   KLMA 60382 misfolding -> KLMA 60382 subunit  (cytoplasm)

14130. r_KLMA_60382_subunit_degradation
   236 ATP + 236 H2O + KLMA 60382 subunit -> 236 H+ + 236 ADP + 236 phosphate + 12 L-glycine + 13 L-serine + 17 L-glutamate + 6 L-glutamine + 15 L-aspartate + 3 L-alanine + 3 L-asparagine + 11 L-arginine + 11 L-threonine + 5 L-cysteine + 2 L-tryptophan + 5 L-methionine + 11 L-leucine + 12 L-valine + 15 L-isoleucine + 15 L-lysine + 7 L-proline + 6 L-histidine + 10 L-phenylalanine + 4 L-tyrosine  (cytoplasm)

14131. KLMA_60383 folding into c
   KLMA 60383 peptide -> KLMA 60383 folding  (cytoplasm)

14132. KLMA_60383 Misfolding
   KLMA 60383 folding -> KLMA 60383 misfolding  (cytoplasm)

14133. KLMA_60383 Misfolding
   KLMA 60383 misfolding -> KLMA 60383 subunit  (cytoplasm)

14134. r_KLMA_60383_subunit_degradation
   517 ATP + 517 H2O + KLMA 60383 subunit -> 517 H+ + 517 ADP + 517 phosphate + 42 L-glycine + 27 L-serine + 19 L-glutamate + 14 L-glutamine + 19 L-aspartate + 55 L-alanine + 18 L-asparagine + 13 L-arginine + 20 L-threonine + 4 L-cysteine + 2 L-tryptophan + 5 L-methionine + 30 L-leucine + 40 L-valine + 22 L-isoleucine + 25 L-lysine + 18 L-proline + 6 L-histidine + 13 L-phenylalanine + 7 L-tyrosine  (cytoplasm)

14135. KLMA_60406 folding into c
   KLMA 60406 peptide -> KLMA 60406 folding  (cytoplasm)

14136. KLMA_60406 Misfolding
   KLMA 60406 folding -> KLMA 60406 misfolding  (cytoplasm)

14137. KLMA_60406 Misfolding
   KLMA 60406 misfolding -> KLMA 60406 subunit  (cytoplasm)

14138. r_KLMA_60406_subunit_degradation
   483 ATP + 483 H2O + KLMA 60406 subunit -> 483 H+ + 483 ADP + 483 phosphate + 26 L-glycine + 30 L-serine + 27 L-glutamate + 6 L-glutamine + 24 L-aspartate + 17 L-alanine + 17 L-asparagine + 18 L-arginine + 26 L-threonine + 9 L-cysteine + 3 L-tryptophan + 7 L-methionine + 36 L-leucine + 17 L-valine + 30 L-isoleucine + 21 L-lysine + 15 L-proline + 10 L-histidine + 20 L-phenylalanine + 14 L-tyrosine  (cytoplasm)

14139. KLMA_60412 folding into c
   KLMA 60412 peptide -> KLMA 60412 folding  (cytoplasm)

14140. KLMA_60412 Misfolding
   KLMA 60412 folding -> KLMA 60412 misfolding  (cytoplasm)

14141. KLMA_60412 Misfolding
   KLMA 60412 misfolding -> KLMA 60412 subunit  (cytoplasm)

14142. r_KLMA_60412_subunit_degradation
   630 ATP + 630 H2O + KLMA 60412 subunit -> 630 H+ + 630 ADP + 630 phosphate + 41 L-glycine + 22 L-serine + 39 L-glutamate + 13 L-glutamine + 29 L-aspartate + 32 L-alanine + 18 L-asparagine + 15 L-arginine + 33 L-threonine + 4 L-cysteine + 5 L-tryptophan + 15 L-methionine + 46 L-leucine + 34 L-valine + 33 L-isoleucine + 40 L-lysine + 24 L-proline + 10 L-histidine + 16 L-phenylalanine + 17 L-tyrosine  (cytoplasm)

14143. KLMA_60413 folding into c
   KLMA 60413 peptide -> KLMA 60413 folding  (cytoplasm)

14144. KLMA_60413 Misfolding
   KLMA 60413 folding -> KLMA 60413 misfolding  (cytoplasm)

14145. KLMA_60413 Misfolding
   KLMA 60413 misfolding -> KLMA 60413 subunit  (cytoplasm)

14146. r_KLMA_60413_subunit_degradation
   707 ATP + 707 H2O + KLMA 60413 subunit -> 707 H+ + 707 ADP + 707 phosphate + 38 L-glycine + 33 L-serine + 35 L-glutamate + 23 L-glutamine + 39 L-aspartate + 21 L-alanine + 25 L-asparagine + 21 L-arginine + 34 L-threonine + 4 L-cysteine + 12 L-tryptophan + 6 L-methionine + 47 L-leucine + 29 L-valine + 30 L-isoleucine + 38 L-lysine + 32 L-proline + 10 L-histidine + 35 L-phenylalanine + 33 L-tyrosine  (cytoplasm)

14147. KLMA_60414 signal peptide recognition
   KLMA 60414 peptide -> KLMA 60414 translocate 1  (cytoplasm)

14148. KLMA_60414 signal peptide recognition
   KLMA 60414 translocate 1 -> KLMA 60414 translocate 2  (cytoplasm)

14149. Biding of KLMA_60414-SRPC-SRC to the translocator SEC61C SRCPC and SRC dissociation
   2 H2O + 2 GTP + KLMA 60414 translocate 2 -> H+ + 2 phosphate + 2 GDP + KLMA 60414 translocate 3  (cytoplasm)

14150. Biding of KLMA_60414-SRPC-SRC to the translocator SEC61C alternative SRCPC and SRC dissociation
   2 H2O + 2 GTP + KLMA 60414 translocate 2 -> H+ + 2 phosphate + 2 GDP + KLMA 60414 translocate 3  (cytoplasm)

14151. KLMA_60415 folding into c
   KLMA 60415 peptide -> KLMA 60415 folding  (cytoplasm)

14152. KLMA_60415 Misfolding
   KLMA 60415 folding -> KLMA 60415 misfolding  (cytoplasm)

14153. KLMA_60415 Misfolding
   KLMA 60415 misfolding -> KLMA 60415 subunit  (cytoplasm)

14154. r_KLMA_60415_subunit_degradation
   707 ATP + 707 H2O + KLMA 60415 subunit -> 707 H+ + 707 ADP + 707 phosphate + 35 L-glycine + 33 L-serine + 38 L-glutamate + 22 L-glutamine + 38 L-aspartate + 24 L-alanine + 25 L-asparagine + 20 L-arginine + 33 L-threonine + 5 L-cysteine + 11 L-tryptophan + 5 L-methionine + 46 L-leucine + 33 L-valine + 27 L-isoleucine + 40 L-lysine + 31 L-proline + 11 L-histidine + 35 L-phenylalanine + 33 L-tyrosine  (cytoplasm)

14155. KLMA_60417 signal peptide recognition
   KLMA 60417 peptide -> KLMA 60417 translocate 1  (cytoplasm)

14156. KLMA_60417 signal peptide recognition
   KLMA 60417 translocate 1 -> KLMA 60417 translocate 2  (cytoplasm)

14157. Biding of KLMA_60417-SRPC-SRC to the translocator SEC61C SRCPC and SRC dissociation
   2 H2O + 2 GTP + KLMA 60417 translocate 2 -> H+ + 2 phosphate + 2 GDP + KLMA 60417 translocate 3  (cytoplasm)

14158. Biding of KLMA_60417-SRPC-SRC to the translocator SEC61C alternative SRCPC and SRC dissociation
   2 H2O + 2 GTP + KLMA 60417 translocate 2 -> H+ + 2 phosphate + 2 GDP + KLMA 60417 translocate 3  (cytoplasm)

14159. KLMA_60419_Post_translation_PSTB_sec_Sgt2_Get4_Get5_complex
   KLMA 60419 peptide -> KLMA 60419 translocate 1  (cytoplasm)

14160. KLMA_60419_Post_translation_PSTB_sec_Get3_complex
   ATP + H2O + KLMA 60419 translocate 1 -> H+ + ADP + phosphate + KLMA 60419 translocate 2  (cytoplasm)

14161. KLMA_60420_Post_translation_PSTA_sec_RAC_complex
   KLMA 60420 peptide -> KLMA 60420 translocate 1  (cytoplasm)

14162. KLMA_60420_Post_translation_PSTA_sec_Ssa1_Ydj1_Snl1_complex
   ATP + H2O + KLMA 60420 translocate 1 -> H+ + ADP + phosphate + KLMA 60420 translocate 2  (cytoplasm)

14163. KLMA_60420_Post_translation_PSTA_sec_SEC61SEC63C_complex
   KLMA 60420 translocate 2 -> KLMA 60420 translocate 3  (cytoplasm)

14164. KLMA_60423 folding into c
   KLMA 60423 peptide -> KLMA 60423 folding  (cytoplasm)

14165. KLMA_60423 Misfolding
   KLMA 60423 folding -> KLMA 60423 misfolding  (cytoplasm)

14166. KLMA_60423 Misfolding
   KLMA 60423 misfolding -> KLMA 60423 subunit  (cytoplasm)

14167. r_KLMA_60423_subunit_degradation
   689 ATP + 689 H2O + KLMA 60423 subunit -> 689 H+ + 689 ADP + 689 phosphate + 31 L-glycine + 29 L-serine + 33 L-glutamate + 13 L-glutamine + 41 L-aspartate + 27 L-alanine + 24 L-asparagine + 22 L-arginine + 37 L-threonine + 8 L-cysteine + 7 L-tryptophan + 16 L-methionine + 44 L-leucine + 34 L-valine + 38 L-isoleucine + 38 L-lysine + 29 L-proline + 10 L-histidine + 26 L-phenylalanine + 24 L-tyrosine  (cytoplasm)

14168. KLMA_60425 folding into c
   KLMA 60425 peptide -> KLMA 60425 folding  (cytoplasm)

14169. KLMA_60425 Misfolding
   KLMA 60425 folding -> KLMA 60425 misfolding  (cytoplasm)

14170. KLMA_60425 Misfolding
   KLMA 60425 misfolding -> KLMA 60425 subunit  (cytoplasm)

14171. r_KLMA_60425_subunit_degradation
   466 ATP + 466 H2O + KLMA 60425 subunit -> 466 H+ + 466 ADP + 466 phosphate + 23 L-glycine + 25 L-serine + 24 L-glutamate + 10 L-glutamine + 20 L-aspartate + 26 L-alanine + 20 L-asparagine + 10 L-arginine + 28 L-threonine + L-cysteine + 3 L-tryptophan + 3 L-methionine + 30 L-leucine + 24 L-valine + 17 L-isoleucine + 31 L-lysine + 19 L-proline + 11 L-histidine + 22 L-phenylalanine + 13 L-tyrosine  (cytoplasm)

14172. KLMA_60426 signal peptide recognition
   KLMA 60426 peptide -> KLMA 60426 translocate 1  (cytoplasm)

14173. KLMA_60426 signal peptide recognition
   KLMA 60426 translocate 1 -> KLMA 60426 translocate 2  (cytoplasm)

14174. Biding of KLMA_60426-SRPC-SRC to the translocator SEC61C SRCPC and SRC dissociation
   2 H2O + 2 GTP + KLMA 60426 translocate 2 -> H+ + 2 phosphate + 2 GDP + KLMA 60426 translocate 3  (cytoplasm)

14175. Biding of KLMA_60426-SRPC-SRC to the translocator SEC61C alternative SRCPC and SRC dissociation
   2 H2O + 2 GTP + KLMA 60426 translocate 2 -> H+ + 2 phosphate + 2 GDP + KLMA 60426 translocate 3  (cytoplasm)

14176. KLMA_60427 folding into c
   KLMA 60427 peptide -> KLMA 60427 folding  (cytoplasm)

14177. KLMA_60427 Misfolding
   KLMA 60427 folding -> KLMA 60427 misfolding  (cytoplasm)

14178. KLMA_60427 Misfolding
   KLMA 60427 misfolding -> KLMA 60427 subunit  (cytoplasm)

14179. r_KLMA_60427_subunit_degradation
   518 ATP + 518 H2O + KLMA 60427 subunit -> 518 H+ + 518 ADP + 518 phosphate + 32 L-glycine + 32 L-serine + 26 L-glutamate + 17 L-glutamine + 21 L-aspartate + 40 L-alanine + 17 L-asparagine + 10 L-arginine + 17 L-threonine + 5 L-cysteine + 2 L-tryptophan + 5 L-methionine + 33 L-leucine + 28 L-valine + 26 L-isoleucine + 34 L-lysine + 15 L-proline + 9 L-histidine + 19 L-phenylalanine + 12 L-tyrosine  (cytoplasm)

14180. KLMA_60434 folding into c
   KLMA 60434 peptide -> KLMA 60434 folding  (cytoplasm)

14181. KLMA_60434 Misfolding
   KLMA 60434 folding -> KLMA 60434 misfolding  (cytoplasm)

14182. KLMA_60434 Misfolding
   KLMA 60434 misfolding -> KLMA 60434 subunit  (cytoplasm)

14183. r_KLMA_60434_subunit_degradation
   371 ATP + 371 H2O + KLMA 60434 subunit -> 371 H+ + 371 ADP + 371 phosphate + 27 L-glycine + 22 L-serine + 28 L-glutamate + 5 L-glutamine + 2 L-aspartate + 33 L-alanine + 8 L-asparagine + 7 L-arginine + 17 L-threonine + 6 L-cysteine + 11 L-methionine + 24 L-leucine + 28 L-valine + 18 L-isoleucine + 23 L-lysine + 13 L-proline + 3 L-histidine + 5 L-phenylalanine + 7 L-tyrosine  (cytoplasm)

14184. KLMA_60439 folding into c
   KLMA 60439 peptide -> KLMA 60439 folding  (cytoplasm)

14185. KLMA_60439 Misfolding
   KLMA 60439 folding -> KLMA 60439 misfolding  (cytoplasm)

14186. KLMA_60439 Misfolding
   KLMA 60439 misfolding -> KLMA 60439 subunit  (cytoplasm)

14187. r_KLMA_60439_subunit_degradation
   1118 ATP + 1118 H2O + KLMA 60439 subunit -> 1118 H+ + 1118 ADP + 1118 phosphate + 41 L-glycine + 93 L-serine + 52 L-glutamate + 35 L-glutamine + 51 L-aspartate + 53 L-alanine + 48 L-asparagine + 38 L-arginine + 50 L-threonine + 11 L-cysteine + 8 L-tryptophan + 12 L-methionine + 84 L-leucine + 41 L-valine + 53 L-isoleucine + 58 L-lysine + 36 L-proline + 26 L-histidine + 43 L-phenylalanine + 28 L-tyrosine  (cytoplasm)

14188. KLMA_60442 folding into c
   KLMA 60442 peptide -> KLMA 60442 folding  (cytoplasm)

14189. KLMA_60442 Misfolding
   KLMA 60442 folding -> KLMA 60442 misfolding  (cytoplasm)

14190. KLMA_60442 Misfolding
   KLMA 60442 misfolding -> KLMA 60442 subunit  (cytoplasm)

14191. r_KLMA_60442_subunit_degradation
   681 ATP + 681 H2O + KLMA 60442 subunit -> 681 H+ + 681 ADP + 681 phosphate + 41 L-glycine + 29 L-serine + 39 L-glutamate + 20 L-glutamine + 34 L-aspartate + 37 L-alanine + 21 L-asparagine + 25 L-arginine + 24 L-threonine + 8 L-cysteine + 2 L-tryptophan + 10 L-methionine + 43 L-leucine + 39 L-valine + 48 L-isoleucine + 40 L-lysine + 30 L-proline + 10 L-histidine + 16 L-phenylalanine + 9 L-tyrosine  (cytoplasm)

14192. KLMA_60445 folding into c
   KLMA 60445 peptide -> KLMA 60445 folding  (cytoplasm)

14193. KLMA_60445 Misfolding
   KLMA 60445 folding -> KLMA 60445 misfolding  (cytoplasm)

14194. KLMA_60445 Misfolding
   KLMA 60445 misfolding -> KLMA 60445 subunit  (cytoplasm)

14195. r_KLMA_60445_subunit_degradation
   603 ATP + 603 H2O + KLMA 60445 subunit -> 603 H+ + 603 ADP + 603 phosphate + 33 L-glycine + 35 L-serine + 25 L-glutamate + 11 L-glutamine + 32 L-aspartate + 38 L-alanine + 23 L-asparagine + 16 L-arginine + 29 L-threonine + 7 L-cysteine + 3 L-tryptophan + 7 L-methionine + 38 L-leucine + 36 L-valine + 24 L-isoleucine + 35 L-lysine + 21 L-proline + 8 L-histidine + 18 L-phenylalanine + 26 L-tyrosine  (cytoplasm)

14196. KLMA_60451 folding into c
   KLMA 60451 peptide -> KLMA 60451 folding  (cytoplasm)

14197. KLMA_60451 Misfolding
   KLMA 60451 folding -> KLMA 60451 misfolding  (cytoplasm)

14198. KLMA_60451 Misfolding
   KLMA 60451 misfolding -> KLMA 60451 subunit  (cytoplasm)

14199. r_KLMA_60451_subunit_degradation
   340 ATP + 340 H2O + KLMA 60451 subunit -> 340 H+ + 340 ADP + 340 phosphate + 12 L-glycine + 19 L-serine + 22 L-glutamate + 9 L-glutamine + 14 L-aspartate + 17 L-alanine + 13 L-asparagine + 10 L-arginine + 18 L-threonine + 2 L-cysteine + 3 L-tryptophan + 8 L-methionine + 24 L-leucine + 18 L-valine + 16 L-isoleucine + 24 L-lysine + 14 L-proline + 6 L-histidine + 10 L-phenylalanine + 4 L-tyrosine  (cytoplasm)

14200. KLMA_60452 folding into c
   KLMA 60452 peptide -> KLMA 60452 folding  (cytoplasm)

14201. KLMA_60452 Misfolding
   KLMA 60452 folding -> KLMA 60452 misfolding  (cytoplasm)

14202. KLMA_60452 Misfolding
   KLMA 60452 misfolding -> KLMA 60452 subunit  (cytoplasm)

14203. r_KLMA_60452_subunit_degradation
   456 ATP + 456 H2O + KLMA 60452 subunit -> 456 H+ + 456 ADP + 456 phosphate + 32 L-glycine + 30 L-serine + 23 L-glutamate + 10 L-glutamine + 19 L-aspartate + 25 L-alanine + 20 L-asparagine + 17 L-arginine + 17 L-threonine + 5 L-cysteine + 2 L-tryptophan + 9 L-methionine + 35 L-leucine + 23 L-valine + 23 L-isoleucine + 19 L-lysine + 10 L-proline + 7 L-histidine + 14 L-phenylalanine + 12 L-tyrosine  (cytoplasm)

14204. KLMA_60455 signal peptide recognition
   KLMA 60455 peptide -> KLMA 60455 translocate 1  (cytoplasm)

14205. KLMA_60455 signal peptide recognition
   KLMA 60455 translocate 1 -> KLMA 60455 translocate 2  (cytoplasm)

14206. Biding of KLMA_60455-SRPC-SRC to the translocator SEC61C SRCPC and SRC dissociation
   2 H2O + 2 GTP + KLMA 60455 translocate 2 -> H+ + 2 phosphate + 2 GDP + KLMA 60455 translocate 3  (cytoplasm)

14207. Biding of KLMA_60455-SRPC-SRC to the translocator SEC61C alternative SRCPC and SRC dissociation
   2 H2O + 2 GTP + KLMA 60455 translocate 2 -> H+ + 2 phosphate + 2 GDP + KLMA 60455 translocate 3  (cytoplasm)

14208. KLMA_60457 signal peptide recognition
   KLMA 60457 peptide -> KLMA 60457 translocate 1  (cytoplasm)

14209. KLMA_60457 signal peptide recognition
   KLMA 60457 translocate 1 -> KLMA 60457 translocate 2  (cytoplasm)

14210. Biding of KLMA_60457-SRPC-SRC to the translocator SEC61C SRCPC and SRC dissociation
   2 H2O + 2 GTP + KLMA 60457 translocate 2 -> H+ + 2 phosphate + 2 GDP + KLMA 60457 translocate 3  (cytoplasm)

14211. Biding of KLMA_60457-SRPC-SRC to the translocator SEC61C alternative SRCPC and SRC dissociation
   2 H2O + 2 GTP + KLMA 60457 translocate 2 -> H+ + 2 phosphate + 2 GDP + KLMA 60457 translocate 3  (cytoplasm)

14212. KLMA_60461 folding into c
   KLMA 60461 peptide -> KLMA 60461 folding  (cytoplasm)

14213. KLMA_60461 Misfolding
   KLMA 60461 folding -> KLMA 60461 misfolding  (cytoplasm)

14214. KLMA_60461 Misfolding
   KLMA 60461 misfolding -> KLMA 60461 subunit  (cytoplasm)

14215. r_KLMA_60461_subunit_degradation
   1219 ATP + 1219 H2O + KLMA 60461 subunit -> 1219 H+ + 1219 ADP + 1219 phosphate + 71 L-glycine + 77 L-serine + 51 L-glutamate + 33 L-glutamine + 54 L-aspartate + 92 L-alanine + 37 L-asparagine + 45 L-arginine + 64 L-threonine + 12 L-cysteine + 10 L-tryptophan + 19 L-methionine + 72 L-leucine + 72 L-valine + 64 L-isoleucine + 54 L-lysine + 32 L-proline + 20 L-histidine + 29 L-phenylalanine + 31 L-tyrosine  (cytoplasm)

14216. KLMA_60464 folding into c
   KLMA 60464 peptide -> KLMA 60464 folding  (cytoplasm)

14217. KLMA_60464 Misfolding
   KLMA 60464 folding -> KLMA 60464 misfolding  (cytoplasm)

14218. KLMA_60464 Misfolding
   KLMA 60464 misfolding -> KLMA 60464 subunit  (cytoplasm)

14219. r_KLMA_60464_subunit_degradation
   595 ATP + 595 H2O + KLMA 60464 subunit -> 595 H+ + 595 ADP + 595 phosphate + 19 L-glycine + 34 L-serine + 18 L-glutamate + 18 L-glutamine + 38 L-aspartate + 27 L-alanine + 20 L-asparagine + 21 L-arginine + 25 L-threonine + 8 L-cysteine + 4 L-tryptophan + 8 L-methionine + 47 L-leucine + 33 L-valine + 47 L-isoleucine + 31 L-lysine + 20 L-proline + 10 L-histidine + 16 L-phenylalanine + 15 L-tyrosine  (cytoplasm)

14220. KLMA_60465_Post_translation_PSTA_sec_RAC_complex
   KLMA 60465 peptide -> KLMA 60465 translocate 1  (cytoplasm)

14221. KLMA_60465_Post_translation_PSTA_sec_Ssa1_Ydj1_Snl1_complex
   ATP + H2O + KLMA 60465 translocate 1 -> H+ + ADP + phosphate + KLMA 60465 translocate 2  (cytoplasm)

14222. KLMA_60465_Post_translation_PSTA_sec_SEC61SEC63C_complex
   KLMA 60465 translocate 2 -> KLMA 60465 translocate 3  (cytoplasm)

14223. KLMA_60469 folding into c
   KLMA 60469 peptide -> KLMA 60469 folding  (cytoplasm)

14224. KLMA_60469 Misfolding
   KLMA 60469 folding -> KLMA 60469 misfolding  (cytoplasm)

14225. KLMA_60469 Misfolding
   KLMA 60469 misfolding -> KLMA 60469 subunit  (cytoplasm)

14226. r_KLMA_60469_subunit_degradation
   2901 ATP + 2901 H2O + KLMA 60469 subunit -> 2901 H+ + 2901 ADP + 2901 phosphate + 146 L-glycine + 158 L-serine + 175 L-glutamate + 90 L-glutamine + 121 L-aspartate + 167 L-alanine + 100 L-asparagine + 124 L-arginine + 110 L-threonine + 11 L-cysteine + 25 L-tryptophan + 44 L-methionine + 209 L-leucine + 152 L-valine + 155 L-isoleucine + 134 L-lysine + 107 L-proline + 47 L-histidine + 85 L-phenylalanine + 73 L-tyrosine  (cytoplasm)

14227. KLMA_60476 folding into c
   KLMA 60476 peptide -> KLMA 60476 folding  (cytoplasm)

14228. KLMA_60476 Misfolding
   KLMA 60476 folding -> KLMA 60476 misfolding  (cytoplasm)

14229. KLMA_60476 Misfolding
   KLMA 60476 misfolding -> KLMA 60476 subunit  (cytoplasm)

14230. r_KLMA_60476_subunit_degradation
   965 ATP + 965 H2O + KLMA 60476 subunit -> 965 H+ + 965 ADP + 965 phosphate + 46 L-glycine + 35 L-serine + 71 L-glutamate + 31 L-glutamine + 44 L-aspartate + 47 L-alanine + 31 L-asparagine + 37 L-arginine + 30 L-threonine + 14 L-cysteine + 13 L-tryptophan + 20 L-methionine + 62 L-leucine + 42 L-valine + 35 L-isoleucine + 69 L-lysine + 33 L-proline + 17 L-histidine + 43 L-phenylalanine + 24 L-tyrosine  (cytoplasm)

14231. KLMA_60481 folding into c
   KLMA 60481 peptide -> KLMA 60481 folding  (cytoplasm)

14232. KLMA_60481 Misfolding
   KLMA 60481 folding -> KLMA 60481 misfolding  (cytoplasm)

14233. KLMA_60481 Misfolding
   KLMA 60481 misfolding -> KLMA 60481 subunit  (cytoplasm)

14234. r_KLMA_60481_subunit_degradation
   403 ATP + 403 H2O + KLMA 60481 subunit -> 403 H+ + 403 ADP + 403 phosphate + 12 L-glycine + 17 L-serine + 27 L-glutamate + 17 L-glutamine + 19 L-aspartate + 20 L-alanine + 11 L-asparagine + 4 L-arginine + 23 L-threonine + 4 L-tryptophan + 2 L-methionine + 33 L-leucine + 19 L-valine + 20 L-isoleucine + 35 L-lysine + 15 L-proline + 4 L-histidine + 15 L-phenylalanine + 14 L-tyrosine  (cytoplasm)

14235. KLMA_60506_Post_translation_PSTA_sec_RAC_complex
   KLMA 60506 peptide -> KLMA 60506 translocate 1  (cytoplasm)

14236. KLMA_60506_Post_translation_PSTA_sec_Ssa1_Ydj1_Snl1_complex
   ATP + H2O + KLMA 60506 translocate 1 -> H+ + ADP + phosphate + KLMA 60506 translocate 2  (cytoplasm)

14237. KLMA_60506_Post_translation_PSTA_sec_SEC61SEC63C_complex
   KLMA 60506 translocate 2 -> KLMA 60506 translocate 3  (cytoplasm)

14238. KLMA_60507_Post_translation_PSTA_sec_RAC_complex
   KLMA 60507 peptide -> KLMA 60507 translocate 1  (cytoplasm)

14239. KLMA_60507_Post_translation_PSTA_sec_Ssa1_Ydj1_Snl1_complex
   ATP + H2O + KLMA 60507 translocate 1 -> H+ + ADP + phosphate + KLMA 60507 translocate 2  (cytoplasm)

14240. KLMA_60507_Post_translation_PSTA_sec_SEC61SEC63C_complex
   KLMA 60507 translocate 2 -> KLMA 60507 translocate 3  (cytoplasm)

14241. KLMA_60514 folding into c
   KLMA 60514 peptide -> KLMA 60514 folding  (cytoplasm)

14242. KLMA_60514 Misfolding
   KLMA 60514 folding -> KLMA 60514 misfolding  (cytoplasm)

14243. KLMA_60514 Misfolding
   KLMA 60514 misfolding -> KLMA 60514 subunit  (cytoplasm)

14244. r_KLMA_60514_subunit_degradation
   895 ATP + 895 H2O + KLMA 60514 subunit -> 895 H+ + 895 ADP + 895 phosphate + 55 L-glycine + 47 L-serine + 35 L-glutamate + 14 L-glutamine + 43 L-aspartate + 49 L-alanine + 40 L-asparagine + 19 L-arginine + 37 L-threonine + 7 L-cysteine + 6 L-tryptophan + 11 L-methionine + 69 L-leucine + 53 L-valine + 38 L-isoleucine + 50 L-lysine + 39 L-proline + 17 L-histidine + 28 L-phenylalanine + 33 L-tyrosine  (cytoplasm)

14245. KLMA_60515 signal peptide recognition
   KLMA 60515 peptide -> KLMA 60515 translocate 1  (cytoplasm)

14246. KLMA_60515 signal peptide recognition
   KLMA 60515 translocate 1 -> KLMA 60515 translocate 2  (cytoplasm)

14247. Biding of KLMA_60515-SRPC-SRC to the translocator SEC61C SRCPC and SRC dissociation
   2 H2O + 2 GTP + KLMA 60515 translocate 2 -> H+ + 2 phosphate + 2 GDP + KLMA 60515 translocate 3  (cytoplasm)

14248. Biding of KLMA_60515-SRPC-SRC to the translocator SEC61C alternative SRCPC and SRC dissociation
   2 H2O + 2 GTP + KLMA 60515 translocate 2 -> H+ + 2 phosphate + 2 GDP + KLMA 60515 translocate 3  (cytoplasm)

14249. KLMA_60520 signal peptide recognition
   KLMA 60520 peptide -> KLMA 60520 translocate 1  (cytoplasm)

14250. KLMA_60520 signal peptide recognition
   KLMA 60520 translocate 1 -> KLMA 60520 translocate 2  (cytoplasm)

14251. Biding of KLMA_60520-SRPC-SRC to the translocator SEC61C SRCPC and SRC dissociation
   2 H2O + 2 GTP + KLMA 60520 translocate 2 -> H+ + 2 phosphate + 2 GDP + KLMA 60520 translocate 3  (cytoplasm)

14252. Biding of KLMA_60520-SRPC-SRC to the translocator SEC61C alternative SRCPC and SRC dissociation
   2 H2O + 2 GTP + KLMA 60520 translocate 2 -> H+ + 2 phosphate + 2 GDP + KLMA 60520 translocate 3  (cytoplasm)

14253. KLMA_60531_Post_translation_PSTA_sec_RAC_complex
   KLMA 60531 peptide -> KLMA 60531 translocate 1  (cytoplasm)

14254. KLMA_60531_Post_translation_PSTA_sec_Ssa1_Ydj1_Snl1_complex
   ATP + H2O + KLMA 60531 translocate 1 -> H+ + ADP + phosphate + KLMA 60531 translocate 2  (cytoplasm)

14255. KLMA_60531_Post_translation_PSTA_sec_SEC61SEC63C_complex
   KLMA 60531 translocate 2 -> KLMA 60531 translocate 3  (cytoplasm)

14256. KLMA_60542_Post_translation_PSTA_sec_RAC_complex
   KLMA 60542 peptide -> KLMA 60542 translocate 1  (cytoplasm)

14257. KLMA_60542_Post_translation_PSTA_sec_Ssa1_Ydj1_Snl1_complex
   ATP + H2O + KLMA 60542 translocate 1 -> H+ + ADP + phosphate + KLMA 60542 translocate 2  (cytoplasm)

14258. KLMA_60542_Post_translation_PSTA_sec_SEC61SEC63C_complex
   KLMA 60542 translocate 2 -> KLMA 60542 translocate 3  (cytoplasm)

14259. KLMA_60553 signal peptide recognition
   KLMA 60553 peptide -> KLMA 60553 translocate 1  (cytoplasm)

14260. KLMA_60553 signal peptide recognition
   KLMA 60553 translocate 1 -> KLMA 60553 translocate 2  (cytoplasm)

14261. Biding of KLMA_60553-SRPC-SRC to the translocator SEC61C SRCPC and SRC dissociation
   2 H2O + 2 GTP + KLMA 60553 translocate 2 -> H+ + 2 phosphate + 2 GDP + KLMA 60553 translocate 3  (cytoplasm)

14262. Biding of KLMA_60553-SRPC-SRC to the translocator SEC61C alternative SRCPC and SRC dissociation
   2 H2O + 2 GTP + KLMA 60553 translocate 2 -> H+ + 2 phosphate + 2 GDP + KLMA 60553 translocate 3  (cytoplasm)

14263. KLMA_60556 signal peptide recognition
   KLMA 60556 peptide -> KLMA 60556 translocate 1  (cytoplasm)

14264. KLMA_60556 signal peptide recognition
   KLMA 60556 translocate 1 -> KLMA 60556 translocate 2  (cytoplasm)

14265. Biding of KLMA_60556-SRPC-SRC to the translocator SEC61C SRCPC and SRC dissociation
   2 H2O + 2 GTP + KLMA 60556 translocate 2 -> H+ + 2 phosphate + 2 GDP + KLMA 60556 translocate 3  (cytoplasm)

14266. Biding of KLMA_60556-SRPC-SRC to the translocator SEC61C alternative SRCPC and SRC dissociation
   2 H2O + 2 GTP + KLMA 60556 translocate 2 -> H+ + 2 phosphate + 2 GDP + KLMA 60556 translocate 3  (cytoplasm)

14267. KLMA_60558 signal peptide recognition
   KLMA 60558 peptide -> KLMA 60558 translocate 1  (cytoplasm)

14268. KLMA_60558 signal peptide recognition
   KLMA 60558 translocate 1 -> KLMA 60558 translocate 2  (cytoplasm)

14269. Biding of KLMA_60558-SRPC-SRC to the translocator SEC61C SRCPC and SRC dissociation
   2 H2O + 2 GTP + KLMA 60558 translocate 2 -> H+ + 2 phosphate + 2 GDP + KLMA 60558 translocate 3  (cytoplasm)

14270. Biding of KLMA_60558-SRPC-SRC to the translocator SEC61C alternative SRCPC and SRC dissociation
   2 H2O + 2 GTP + KLMA 60558 translocate 2 -> H+ + 2 phosphate + 2 GDP + KLMA 60558 translocate 3  (cytoplasm)

14271. KLMA_70001 signal peptide recognition
   KLMA 70001 peptide -> KLMA 70001 translocate 1  (cytoplasm)

14272. KLMA_70001 signal peptide recognition
   KLMA 70001 translocate 1 -> KLMA 70001 translocate 2  (cytoplasm)

14273. Biding of KLMA_70001-SRPC-SRC to the translocator SEC61C SRCPC and SRC dissociation
   2 H2O + 2 GTP + KLMA 70001 translocate 2 -> H+ + 2 phosphate + 2 GDP + KLMA 70001 translocate 3  (cytoplasm)

14274. Biding of KLMA_70001-SRPC-SRC to the translocator SEC61C alternative SRCPC and SRC dissociation
   2 H2O + 2 GTP + KLMA 70001 translocate 2 -> H+ + 2 phosphate + 2 GDP + KLMA 70001 translocate 3  (cytoplasm)

14275. KLMA_70003 signal peptide recognition
   KLMA 70003 peptide -> KLMA 70003 translocate 1  (cytoplasm)

14276. KLMA_70003 signal peptide recognition
   KLMA 70003 translocate 1 -> KLMA 70003 translocate 2  (cytoplasm)

14277. Biding of KLMA_70003-SRPC-SRC to the translocator SEC61C SRCPC and SRC dissociation
   2 H2O + 2 GTP + KLMA 70003 translocate 2 -> H+ + 2 phosphate + 2 GDP + KLMA 70003 translocate 3  (cytoplasm)

14278. Biding of KLMA_70003-SRPC-SRC to the translocator SEC61C alternative SRCPC and SRC dissociation
   2 H2O + 2 GTP + KLMA 70003 translocate 2 -> H+ + 2 phosphate + 2 GDP + KLMA 70003 translocate 3  (cytoplasm)

14279. KLMA_70007_Post_translation_PSTA_sec_RAC_complex
   KLMA 70007 peptide -> KLMA 70007 translocate 1  (cytoplasm)

14280. KLMA_70007_Post_translation_PSTA_sec_Ssa1_Ydj1_Snl1_complex
   ATP + H2O + KLMA 70007 translocate 1 -> H+ + ADP + phosphate + KLMA 70007 translocate 2  (cytoplasm)

14281. KLMA_70007_Post_translation_PSTA_sec_SEC61SEC63C_complex
   KLMA 70007 translocate 2 -> KLMA 70007 translocate 3  (cytoplasm)

14282. KLMA_70014 folding into c
   KLMA 70014 peptide -> KLMA 70014 folding  (cytoplasm)

14283. KLMA_70014 Misfolding
   KLMA 70014 folding -> KLMA 70014 misfolding  (cytoplasm)

14284. KLMA_70014 Misfolding
   KLMA 70014 misfolding -> KLMA 70014 subunit  (cytoplasm)

14285. r_KLMA_70014_subunit_degradation
   1045 ATP + 1045 H2O + KLMA 70014 subunit -> 1045 H+ + 1045 ADP + 1045 phosphate + 28 L-glycine + 74 L-serine + 50 L-glutamate + 33 L-glutamine + 59 L-aspartate + 37 L-alanine + 47 L-asparagine + 41 L-arginine + 35 L-threonine + 7 L-cysteine + 9 L-tryptophan + 14 L-methionine + 73 L-leucine + 42 L-valine + 45 L-isoleucine + 56 L-lysine + 46 L-proline + 33 L-histidine + 32 L-phenylalanine + 44 L-tyrosine  (cytoplasm)

14286. KLMA_70017 folding into c
   KLMA 70017 peptide -> KLMA 70017 folding  (cytoplasm)

14287. KLMA_70017 Misfolding
   KLMA 70017 folding -> KLMA 70017 misfolding  (cytoplasm)

14288. KLMA_70017 Misfolding
   KLMA 70017 misfolding -> KLMA 70017 subunit  (cytoplasm)

14289. r_KLMA_70017_subunit_degradation
   1420 ATP + 1420 H2O + KLMA 70017 subunit -> 1420 H+ + 1420 ADP + 1420 phosphate + 55 L-glycine + 62 L-serine + 98 L-glutamate + 35 L-glutamine + 69 L-aspartate + 83 L-alanine + 43 L-asparagine + 41 L-arginine + 55 L-threonine + 13 L-cysteine + 13 L-tryptophan + 27 L-methionine + 83 L-leucine + 63 L-valine + 71 L-isoleucine + 104 L-lysine + 50 L-proline + 17 L-histidine + 53 L-phenylalanine + 59 L-tyrosine  (cytoplasm)

14290. KLMA_70034 folding into c
   KLMA 70034 peptide -> KLMA 70034 folding  (cytoplasm)

14291. KLMA_70034 Misfolding
   KLMA 70034 folding -> KLMA 70034 misfolding  (cytoplasm)

14292. KLMA_70034 Misfolding
   KLMA 70034 misfolding -> KLMA 70034 subunit  (cytoplasm)

14293. r_KLMA_70034_subunit_degradation
   330 ATP + 330 H2O + KLMA 70034 subunit -> 330 H+ + 330 ADP + 330 phosphate + 19 L-glycine + 14 L-serine + 21 L-glutamate + 10 L-glutamine + 19 L-aspartate + 13 L-alanine + 9 L-asparagine + 12 L-arginine + 15 L-threonine + L-cysteine + 2 L-tryptophan + 3 L-methionine + 25 L-leucine + 15 L-valine + 15 L-isoleucine + 21 L-lysine + 9 L-proline + 4 L-histidine + 19 L-phenylalanine + 9 L-tyrosine  (cytoplasm)

14294. KLMA_70044 folding into c
   KLMA 70044 peptide -> KLMA 70044 folding  (cytoplasm)

14295. KLMA_70044 Misfolding
   KLMA 70044 folding -> KLMA 70044 misfolding  (cytoplasm)

14296. KLMA_70044 Misfolding
   KLMA 70044 misfolding -> KLMA 70044 subunit  (cytoplasm)

14297. r_KLMA_70044_subunit_degradation
   460 ATP + 460 H2O + KLMA 70044 subunit -> 460 H+ + 460 ADP + 460 phosphate + 35 L-glycine + 16 L-serine + 25 L-glutamate + 5 L-glutamine + 22 L-aspartate + 24 L-alanine + 12 L-asparagine + 10 L-arginine + 17 L-threonine + 5 L-cysteine + 5 L-methionine + 20 L-leucine + 47 L-valine + 24 L-isoleucine + 30 L-lysine + 17 L-proline + 12 L-histidine + 16 L-phenylalanine + 13 L-tyrosine  (cytoplasm)

14298. KLMA_70045 signal peptide recognition
   KLMA 70045 peptide -> KLMA 70045 translocate 1  (cytoplasm)

14299. KLMA_70045 signal peptide recognition
   KLMA 70045 translocate 1 -> KLMA 70045 translocate 2  (cytoplasm)

14300. Biding of KLMA_70045-SRPC-SRC to the translocator SEC61C SRCPC and SRC dissociation
   2 H2O + 2 GTP + KLMA 70045 translocate 2 -> H+ + 2 phosphate + 2 GDP + KLMA 70045 translocate 3  (cytoplasm)

14301. Biding of KLMA_70045-SRPC-SRC to the translocator SEC61C alternative SRCPC and SRC dissociation
   2 H2O + 2 GTP + KLMA 70045 translocate 2 -> H+ + 2 phosphate + 2 GDP + KLMA 70045 translocate 3  (cytoplasm)

14302. KLMA_70050 signal peptide recognition
   KLMA 70050 peptide -> KLMA 70050 translocate 1  (cytoplasm)

14303. KLMA_70050 signal peptide recognition
   KLMA 70050 translocate 1 -> KLMA 70050 translocate 2  (cytoplasm)

14304. Biding of KLMA_70050-SRPC-SRC to the translocator SEC61C SRCPC and SRC dissociation
   2 H2O + 2 GTP + KLMA 70050 translocate 2 -> H+ + 2 phosphate + 2 GDP + KLMA 70050 translocate 3  (cytoplasm)

14305. Biding of KLMA_70050-SRPC-SRC to the translocator SEC61C alternative SRCPC and SRC dissociation
   2 H2O + 2 GTP + KLMA 70050 translocate 2 -> H+ + 2 phosphate + 2 GDP + KLMA 70050 translocate 3  (cytoplasm)

14306. KLMA_70082 folding into c
   KLMA 70082 peptide -> KLMA 70082 folding  (cytoplasm)

14307. KLMA_70082 Misfolding
   KLMA 70082 folding -> KLMA 70082 misfolding  (cytoplasm)

14308. KLMA_70082 Misfolding
   KLMA 70082 misfolding -> KLMA 70082 subunit  (cytoplasm)

14309. r_KLMA_70082_subunit_degradation
   469 ATP + 469 H2O + KLMA 70082 subunit -> 469 H+ + 469 ADP + 469 phosphate + 30 L-glycine + 21 L-serine + 26 L-glutamate + 2 L-glutamine + 20 L-aspartate + 20 L-alanine + 18 L-asparagine + 10 L-arginine + 19 L-threonine + L-cysteine + 3 L-tryptophan + 6 L-methionine + 35 L-leucine + 43 L-valine + 29 L-isoleucine + 29 L-lysine + 22 L-proline + 6 L-histidine + 11 L-phenylalanine + 11 L-tyrosine  (cytoplasm)

14310. KLMA_70083_Post_translation_PSTA_sec_RAC_complex
   KLMA 70083 peptide -> KLMA 70083 translocate 1  (cytoplasm)

14311. KLMA_70083_Post_translation_PSTA_sec_Ssa1_Ydj1_Snl1_complex
   ATP + H2O + KLMA 70083 translocate 1 -> H+ + ADP + phosphate + KLMA 70083 translocate 2  (cytoplasm)

14312. KLMA_70083_Post_translation_PSTA_sec_SEC61SEC63C_complex
   KLMA 70083 translocate 2 -> KLMA 70083 translocate 3  (cytoplasm)

14313. KLMA_70086 signal peptide recognition
   KLMA 70086 peptide -> KLMA 70086 translocate 1  (cytoplasm)

14314. KLMA_70086 signal peptide recognition
   KLMA 70086 translocate 1 -> KLMA 70086 translocate 2  (cytoplasm)

14315. Biding of KLMA_70086-SRPC-SRC to the translocator SEC61C SRCPC and SRC dissociation
   2 H2O + 2 GTP + KLMA 70086 translocate 2 -> H+ + 2 phosphate + 2 GDP + KLMA 70086 translocate 3  (cytoplasm)

14316. Biding of KLMA_70086-SRPC-SRC to the translocator SEC61C alternative SRCPC and SRC dissociation
   2 H2O + 2 GTP + KLMA 70086 translocate 2 -> H+ + 2 phosphate + 2 GDP + KLMA 70086 translocate 3  (cytoplasm)

14317. KLMA_70102 folding into c
   KLMA 70102 peptide -> KLMA 70102 folding  (cytoplasm)

14318. KLMA_70102 Misfolding
   KLMA 70102 folding -> KLMA 70102 misfolding  (cytoplasm)

14319. KLMA_70102 Misfolding
   KLMA 70102 misfolding -> KLMA 70102 subunit  (cytoplasm)

14320. r_KLMA_70102_subunit_degradation
   828 ATP + 828 H2O + KLMA 70102 subunit -> 828 H+ + 828 ADP + 828 phosphate + 25 L-glycine + 59 L-serine + 33 L-glutamate + 20 L-glutamine + 42 L-aspartate + 25 L-alanine + 48 L-asparagine + 34 L-arginine + 42 L-threonine + 10 L-cysteine + 15 L-tryptophan + 15 L-methionine + 57 L-leucine + 35 L-valine + 35 L-isoleucine + 42 L-lysine + 21 L-proline + 18 L-histidine + 32 L-phenylalanine + 30 L-tyrosine  (cytoplasm)

14321. KLMA_70104 signal peptide recognition
   KLMA 70104 peptide -> KLMA 70104 translocate 1  (cytoplasm)

14322. KLMA_70104 signal peptide recognition
   KLMA 70104 translocate 1 -> KLMA 70104 translocate 2  (cytoplasm)

14323. Biding of KLMA_70104-SRPC-SRC to the translocator SEC61C SRCPC and SRC dissociation
   2 H2O + 2 GTP + KLMA 70104 translocate 2 -> H+ + 2 phosphate + 2 GDP + KLMA 70104 translocate 3  (cytoplasm)